Methionine Metabolism in Peptoniphilus coxii DNF00729
Subsystem of EMBL GEMs Peptoniphilus coxii DNF00729, a genome-scale metabolic model of Peptoniphilus coxii DNF00729. It holds 10 reactions and 8 genes.
The model file names no subsystems; reactions are grouped by the subsystem or pathway that their identifiers have in BiGG, VMH, KEGG or MetaCyc, so a group may be only a fragment of its pathway.

1. Homoserine O trans acetylase, EC 2.3.1.31
   Acetyl-CoA + L-Homoserine ⇌ CoA + O Acetyl L homoserine  (cytosol)

2. O acetylhomoserine  thiol  lyase, EC 2.5.1.49
   Hydrogen sulfide + O Acetyl L homoserine → Acetate + H+ + L-Homocysteine  (cytosol)
   Genes: WP_068367060.1

3. Adenosylhomocysteinase, EC 3.3.1.1
   S-Adenosyl-L-homocysteine + H2O ⇌ Adenosine + L-Homocysteine  (cytosol)

4. Methionine synthase, EC 2.1.1.13
   5-Methyltetrahydrofolate + L-Homocysteine → H+ + L-Methionine + 5,6,7,8-Tetrahydrofolate  (cytosol)
   Genes: WP_068366265.1 or WP_068368759.1

5. Methionine adenosyltransferase, EC 2.5.1.6
   ATP + H2O + L-Methionine → S-Adenosyl-L-methionine + Phosphate + Diphosphate  (cytosol)
   Genes: WP_068366109.1 or WP_068370079.1

6. Cytosine 5 methyltransferase, EC 2.1.1.37
   S-Adenosyl-L-methionine + Cytosine ⇌ S-Adenosyl-L-homocysteine + H+ + 5-Methylcytosine  (cytosol)
   Genes: WP_068370083.1

7. Methionine oxidation (spontaneous)
   Hydrogen peroxide + L-Methionine → H2O + L-Methionine Sulfoxide  (cytosol)
   Genes: none (spontaneous)

8. L-methionine-S-oxide reductase, EC 1.8.4.14
   L-Methionine Sulfoxide + Reduced thioredoxin → H2O + L-Methionine + Oxidized thioredoxin  (cytosol)
   Genes: WP_068368676.1 or WP_068369650.1

9. Methionine oxidation 2 (spontaneous)
   Hydrogen peroxide + L-Methionine → H2O + L-methionine-R-sulfoxide  (cytosol)
   Genes: none (spontaneous)

10. L-methionine-R-sulfoxide reductase, EC 1.8.4.14
   L-methionine-R-sulfoxide + Reduced thioredoxin → H2O + L-Methionine + Oxidized thioredoxin  (cytosol)
   Genes: WP_068368676.1